KBase model GCF_000093025.1: Phenylalanine, tyrosine and tryptophan biosynthesis
Organism: Methylotenera versatilis 301
19 reactions and 17 genes.
The model file names no subsystems; reactions are grouped by the subsystem or pathway that their identifiers have in BiGG, VMH, KEGG or MetaCyc, so a group may be only a fragment of its pathway.

- ATP + Shikimate <=> ADP + H+ + 3-phosphoshikimate in the cytosol. ATP:shikimate 3-phosphotransferase (EC 2.7.1.71), encoded by M301_RS12910. KEGG R02412.
- Phosphoenolpyruvate + 3-phosphoshikimate <=> Phosphate + 5-O--1-Carboxyvinyl-3-phosphoshikimate in the cytosol. Phosphoenolpyruvate:3-phosphoshikimate 5-O-(1-carboxyvinyl)-transferase (EC 2.5.1.19), encoded by M301_RS08225. KEGG R03460.
- 5-O--1-Carboxyvinyl-3-phosphoshikimate => Phosphate + Chorismate in the cytosol. 5-O-(1-Carboxyvinyl)-3-phosphoshikimate phosphate-lyase (chorismate-forming) (EC 4.2.3.5), encoded by M301_RS03125. KEGG R01714.
- L-Glutamine + Chorismate => Pyruvate + L-Glutamate + H+ + Anthranilate in the cytosol. Chorismate pyruvate-lyase (amino-accepting) (EC 4.1.3.27), encoded by M301_RS12995. KEGG R00986.
- Anthranilate + PRPP => PPi + H+ + N-5-phosphoribosyl-anthranilate in the cytosol. N-(5-Phospho-D-ribosyl)anthranilate:pyrophosphate phosphoribosyl-transferase (EC 2.4.2.18), encoded by M301_RS12990. KEGG R01073.
- N-5-phosphoribosyl-anthranilate <=> 1-(2-carboxyphenylamino)-1-deoxyribulose 5-phosphate in the cytosol. N-(5-Phospho-beta-D-ribosyl)anthranilate ketol-isomerase (EC 5.3.1.24), encoded by M301_RS06005. KEGG R03509.
- H+ + 1-(2-carboxyphenylamino)-1-deoxyribulose 5-phosphate => H2O + CO2 + Indoleglycerol phosphate in the cytosol. 1-(2-Carboxyphenylamino)-1-deoxy-D-ribulose-5-phosphate carboxy-lyase(cyclizing) (EC 4.1.1.48), encoded by M301_RS12980. KEGG R03508.
- Indoleglycerol phosphate <=> Glyceraldehyde3-phosphate + indol in the cytosol. (1S,2R)-1-C-(indol-3-yl)glycerol 3-phosphate D-glyceraldehyde-3-phosphate-lyase (EC 4.1.2.8, 4.2.1.20), encoded by M301_RS06010 and M301_RS06015. KEGG R02340.
- L-Serine + indol => H2O + L-Tryptophan in the cytosol. L-serine hydro-lyase (adding indole; L-tryptophan-forming) (EC 4.2.1.122, 4.2.1.20), encoded by M301_RS06010 and M301_RS06015. KEGG R00674.
- NH3 + Chorismate => H2O + Pyruvate + H+ + Anthranilate in the cytosol. chorismate pyruvate-lyase (amino-accepting; anthranilate-forming) (EC 4.1.3.27), encoded by M301_RS12995. KEGG R00985.
- Chorismate => Prephenate in the cytosol. Chorismate pyruvatemutase (EC 5.4.99.5), no gene assigned. KEGG R01715.
- NAD + Prephenate => NADH + CO2 + p-hydroxyphenylpyruvate in the cytosol. Prephenate:NAD+ oxidoreductase(decarboxylating) (EC 1.3.1.12), encoded by M301_RS08220. KEGG R01728.
- NADP + Prephenate => NADPH + CO2 + p-hydroxyphenylpyruvate in the cytosol. Prephenate:NADP+ oxidoreductase(decarboxylating) (EC 1.3.1.13), encoded by M301_RS08220. KEGG R01730.
- H+ + Prephenate => H2O + CO2 + Phenylpyruvate in the cytosol. prephenate hydro-lyase (decarboxylating; phenylpyruvate-forming) (EC 4.2.1.51, 4.2.1.91), encoded by M301_RS06060. KEGG R01373.
- Oxaloacetate + Pretyrosine <=> L-Aspartate + Prephenate in the cytosol. L-arogenate:2-oxoglutarate aminotransferase (EC 2.6.1.57, 2.6.1.78), encoded by M301_RS06065. KEGG R01731.
- NADP + Shikimate <=> NADPH + H+ + 3-Dehydroshikimate in the cytosol. Shikimate:NADP+ 3-oxidoreductase (EC 1.1.1.25, 1.1.1.282), encoded by M301_RS12835 or M301_RS08315. KEGG R02413.
- H2O + Phosphoenolpyruvate + D-Erythrose4-phosphate => Phosphate + DAHP in the cytosol. Phosphoenolpyruvate:D-erythrose-4-phosphate C-(1-carboxyvinyl)transferase (phosphate hydrolysing, 2-carboxy-2-oxoethyl-forming) (EC 2.5.1.54, 4.1.2.15), encoded by M301_RS06070. KEGG R01826.
- DAHP => Phosphate + 5-Dehydroquinate in the cytosol. 2-Dehydro-3-deoxy-D-arabino-heptonate 7-phosphate phosphate-lyase (cyclyzing) (EC 4.2.3.4), encoded by M301_RS12905. KEGG R03083.
- 5-Dehydroquinate => H2O + 3-Dehydroshikimate in the cytosol. 3-Dehydroquinate hydro-lyase (EC 4.2.1.10), encoded by M301_RS00285. KEGG R03084.

Genes: M301_RS06010, M301_RS06015, M301_RS12910, M301_RS08220, M301_RS12905, M301_RS12995, M301_RS12835, M301_RS08315, M301_RS06060, M301_RS03125, M301_RS06065, M301_RS06005, M301_RS12990, M301_RS08225, M301_RS00285, M301_RS06070, M301_RS12980